Fructose and mannose metabolism in Escherichia coli KD2
Subsystem of AGORA2 Escherichia coli KD2, a genome-scale metabolic model of Escherichia coli KD2, version 2.01. It holds 29 reactions and 52 genes.

1. alpha-D-mannosyl-3-phosphoglycerate phosphohydrolase
   2-(alpha-D-Mannosyl)-3-phosphoglycerate + Water <-> proton + 2(alpha-D-Mannosyl)-D-glycerate + hydrogenphosphate  (cytosol)
   Genes: WP_000213425.1

2. D-Fructose 2-phosphate phosphatase
   beta-D-Fructose 2-phosphate + Water <-> D-Fructose + proton + hydrogenphosphate  (cytosol)
   Genes: WP_001309561.1

3. Hexokinase (D-Fructose:ATP), EC 2.7.1.1, 2.7.1.4
   ATP + D-Fructose -> ADP + D-Fructose 6-phosphate + proton  (cytosol)
   KEGG R00867; MetaNetX MNXR100614

4. ADP:D-fructose-6-phosphate 1-phosphotransferase
   ADP + D-Fructose 6-phosphate <-> AMP + D-Fructose 1,6-bisphosphate + proton  (cytosol)
   Genes: WP_001551941.1 or WP_000621645.1 or ECKD2_RS16445

5. mannitol-1-phosphate 5-dehydrogenase, EC 1.1.1.17
   D-Mannitol 1-phosphate + Nicotinamide adenine dinucleotide <-> D-Fructose 6-phosphate + proton + Nicotinamide adenine dinucleotide - reduced  (cytosol)
   Genes: (ECKD2_RS17720 or WP_000645420.1) or (ECKD2_RS17720 or WP_000645420.1)
   MetaNetX MNXR83262

6. Mannose-6-Phosphate Isomerase, EC 5.3.1.8
   D-Mannose 6-phosphate <-> D-Fructose 6-phosphate  (cytosol)
   Genes: ECKD2_RS01315 or WP_001170677.1 or ECKD2_RS01995
   KEGG R01819; MetaNetX MNXR101382

7. sorbitol-6-phosphate dehydrogenase, EC 1.1.1.140
   Nicotinamide adenine dinucleotide + D-Sorbitol 6-phosphate <-> D-Fructose 6-phosphate + proton + Nicotinamide adenine dinucleotide - reduced  (cytosol)
   Genes: (WP_001195413.1 or ECKD2_RS04960 or ECKD2_RS08130) or (ECKD2_RS08130 or ECKD2_RS04960 or WP_001195413.1)
   MetaNetX MNXR84172

8. Ketohexokinase, EC 2.7.1.3
   ATP + D-Fructose -> ADP + D-Fructose 1-phosphate + proton  (cytosol)
   Genes: ECKD2_RS11055
   Rhea 18148; KEGG R00866; MetaNetX MNXR100936

9. D-Fructose 1-Phosphate D-Glyceraldehyde-3-Phosphate-Lyase, EC 4.1.2.13
   D-Fructose 1-phosphate <-> Dihydroxyacetone phosphate + D-Glyceraldehyde  (cytosol)
   Genes: ECKD2_RS06195 or WP_000440775.1
   Rhea 30854; KEGG R02568; MetaNetX MNXR99460

10. L-fuculose 1-phosphate aldolase, EC 4.1.2.17
   L-Fuculose 1-phosphate <-> Dihydroxyacetone phosphate + (S)-lactaldehyde  (cytosol)
   Genes: ECKD2_RS05490 or ECKD2_RS07330
   MetaNetX MNXR82812

11. Rhamnulose-1-phosphate aldolase, EC 4.1.2.19
   L-Rhamnulose 1-phosphate <-> Dihydroxyacetone phosphate + (S)-lactaldehyde  (cytosol)
   Genes: WP_001179753.1 or ECKD2_RS00610
   MetaNetX MNXR84117

12. Triokinase, EC 2.7.1.28
   ATP + D-Glyceraldehyde -> ADP + Glyceraldehyde 3-phosphate + proton  (cytosol)
   Genes: ECKD2_RS20960 or WP_001328164.1
   KEGG R01059; MetaNetX MNXR104940

13. xylose isomerase, EC 5.3.1.5
   D-glucose <-> D-Fructose  (cytosol)
   Genes: (WP_001149573.1 or ECKD2_RS18030) or (ECKD2_RS08155 or WP_000789997.1)
   MetaNetX MNXR93649

14. ATP:erythritol 4-phosphotransferase
   ATP + Erythritol <-> ADP + D-Erythritol 4-phosphate  (cytosol)
   Genes: ECKD2_RS00730 or WP_000136788.1

15. Fructose-2, 6-Bisphosphate 2-Phosphatase, EC 3.1.3.46
   beta-D-fructofuranose 2,6-bisphosphate(4-) + Water -> D-Fructose 6-phosphate + hydrogenphosphate  (cytosol)
   Genes: ECKD2_RS20770 or ECKD2_RS00185
   KEGG R02731; MetaNetX MNXR99466

16. L-fucose isomerase, EC 5.3.1.25
   L-fucose <-> L-fuculose  (cytosol)
   Genes: WP_000724157.1 or ECKD2_RS05500
   MetaNetX MNXR2192

17. L-fuculokinase, EC 2.7.1.51
   ATP + L-fuculose -> ADP + L-Fuculose 1-phosphate + proton  (cytosol)
   Genes: WP_000808347.1 or ECKD2_RS05505
   MetaNetX MNXR2193

18. Fucokinase, EC 2.7.1.52
   ATP + L-fucose -> ADP + L-Fucose 1-phosphate + proton  (cytosol)
   Genes: ECKD2_RS02580 or WP_000091263.1
   MetaNetX MNXR99595

19. Hexokinase (D-Mannose:ATP), EC 2.7.1.1, 2.7.1.7
   ATP + D-Mannose -> ADP + proton + D-Mannose 6-phosphate  (cytosol)
   Rhea 11031; KEGG R01326; MetaNetX MNXR95795

20. Phosphomannomutase, EC 5.4.2.8
   D-Mannose 1-phosphate <-> D-Mannose 6-phosphate  (cytosol)
   Genes: ECKD2_RS01990
   Rhea 11143; KEGG R01818; MetaNetX MNXR101729

21. Mannose-1-Phosphate Guanylyltransferase (GDP), EC 2.7.7.22
   GDP + proton + D-Mannose 1-phosphate -> GDP-alpha-D-mannose(2-) + hydrogenphosphate  (cytosol)
   Genes: ECKD2_RS01995 or ECKD2_RS01995
   Rhea 12908; KEGG R00883; MetaNetX MNXR101376

22. GDP-D-Mannose Dehydratase, EC 4.2.1.47
   GDP-alpha-D-mannose(2-) -> GDP-4-dehydro-6-deoxy-alpha-D-mannose(2-) + Water  (cytosol)
   Genes: WP_000048190.1 or ECKD2_RS02015
   Rhea 23823; KEGG R00888; MetaNetX MNXR100377

23. GDP-L-Fucose Synthase, EC 1.1.1.271
   GDP-4-dehydro-6-deoxy-alpha-D-mannose(2-) + proton + Nicotinamide adenine dinucleotide phosphate - reduced -> GDP-L-fucose(2-) + Nicotinamide adenine dinucleotide phosphate  (cytosol)
   Genes: ECKD2_RS02010
   Rhea 18888; KEGG R05692; MetaNetX MNXR100108

24. Alpha-galactosidase (EC 3.2.1.22)
   Water + mannotriose (beta-1,4) <-> D-Galactose + Melibiose  (cytosol)
   Genes: ECKD2_RS08615
   MetaNetX MNXR79744

25. mannitol 1 phosphatase
   Water + D-Mannitol 1-phosphate -> D-Mannitol + hydrogenphosphate  (cytosol)
   Genes: ECKD2_RS14755
   MetaNetX MNXR33003

26. L-rhamnose isomerase, EC 5.3.1.14
   L-Rhamnose <-> L-Rhamnulose  (cytosol)
   Genes: (ECKD2_RS00615 or WP_001328546.1) or (ECKD2_RS00615 or WP_001328546.1)
   MetaNetX MNXR4630

27. rhamnulokinase, EC 2.7.1.5
   ATP + L-Rhamnulose -> ADP + proton + L-Rhamnulose 1-phosphate  (cytosol)
   Genes: WP_000144085.1 or ECKD2_RS00620
   MetaNetX MNXR4631

28. salicylaldehyde:NAD+ oxidoreductase
   Water + Nicotinamide adenine dinucleotide + Salicylaldehyde <-> 2 proton + Nicotinamide adenine dinucleotide - reduced + Salicylic acid, o-Hydroxybenzoic acid  (cytosol)
   Genes: ECKD2_RS12415 or WP_001289165.1 or WP_000799956.1

29. L-sorbose 1-phosphate reductase, EC 1.1.1.-
   Nicotinamide adenine dinucleotide phosphate - reduced + L-Sorbose 1-phosphate <-> Nicotinamide adenine dinucleotide phosphate + D-Sorbitol 6-phosphate  (cytosol)
   Genes: ECKD2_RS08105 or WP_000858557.1 or WP_000853164.1
   MetaNetX MNXR59462